Other Amino Acid Metabolism in an organism or community that the file does not name
Subsystem of GCF_001718795.1 (allons42/eBiota), a genome-scale metabolic model of an organism or community that the file does not name. It holds 3 reactions and 6 genes.
The model file names no subsystems; reactions are grouped by the subsystem or pathway that their identifiers have in BiGG, VMH, KEGG or MetaCyc, so a group may be only a fragment of its pathway.

reaction | equation | compartment | EC | gene rule | PMID
CHOLD: Choline dehydrogenase | Choline + NAD+ => Betaine aldehyde + H+ + NADH | cytosol | 1.1.1.1 | WP_040138620.1 or WP_069242798.1 | -
DALAOX: D amino acid oxidase | D-Alanine + H2O + O2 => Hydrogen peroxide + Ammonium + Pyruvate | cytosol | 1.4.3.3 | WP_069242632.1 | -
GTMLT: G glutamyltransferase | L-Alanine + Reduced glutathione => Cys-Gly + 5 L Glutamyl L alanine | cytosol | 2.3.2.2 | WP_069242879.1 or (WP_059544740.1 and WP_069241733.1) | -